One subsystem of Path2Models BMID000000141550, a genome-scale metabolic model of Carboxydothermus hydrogenoformans (strain Z-2901 / DSM 6008): 20 reactions and 17 genes.
The model assigns no subsystems; reactions are grouped by the KEGG pathway of their KEGG reaction, so a group may be only a fragment of its pathway. Arrows are two-way because the pipeline did not curate directions.

1. butanoyl-CoA:acetyl-CoA C-butanoyltransferase, EC 2.3.1.155, 2.3.1.16, 2.3.1.9
   CoA + 3-oxohexanoyl-CoA ⇌ acetyl-CoA(4-) + butanoyl-CoA  (intracellular)
   Genes: CHY_1288 or CHY_1355 or CHY_1604 or CHY_1738 or CHY_1608 or CHY_1743
   KEGG R01177

2. Hexanoyl-CoA:acetyl-CoA C-acyltransferase, EC 2.3.1.155, 2.3.1.16, 2.3.1.9
   CoA + 3-oxooctanoyl-CoA ⇌ acetyl-CoA(4-) + hexanoyl-CoA  (intracellular)
   Genes: CHY_1608 or CHY_1743
   KEGG R04747

3. Octanoyl-CoA:acetyl-CoA C-acyltransferase, EC 2.3.1.155, 2.3.1.16, 2.3.1.9
   CoA + 3-oxodecanoyl-CoA ⇌ acetyl-CoA(4-) + octanoyl-CoA(4-)  (intracellular)
   Genes: CHY_1608 or CHY_1743
   KEGG R03778

4. Decanoyl-CoA:acetyl-CoA C-acyltransferase, EC 2.3.1.155, 2.3.1.16, 2.3.1.9
   CoA + 3-oxolauroyl-CoA ⇌ acetyl-CoA(4-) + decanoyl-CoA  (intracellular)
   Genes: CHY_1608 or CHY_1743
   KEGG R04742

5. Lauroyl-CoA:acetyl-CoA C-acyltransferase, EC 2.3.1.155, 2.3.1.16, 2.3.1.9
   CoA + 3-oxotetradecanoyl-CoA ⇌ acetyl-CoA(4-) + lauroyl-CoA(4-)  (intracellular)
   Genes: CHY_1608 or CHY_1743
   KEGG R03858

6. myristoyl-CoA:acetylCoA C-myristoyltransferase, EC 2.3.1.155, 2.3.1.16, 2.3.1.9
   CoA + 3-oxopalmitoyl-CoA(4-) ⇌ acetyl-CoA(4-) + myristoyl-CoA(4-)  (intracellular)
   Genes: CHY_1608 or CHY_1743
   KEGG R03991

7. trans-Tetradec-2-enoyl-CoA reductase, EC 1.3.1.38, 1.3.1.8
   H(+) + NADPH + trans-tetradec-2-enoyl-CoA ⇌ myristoyl-CoA(4-) + NADP(+)  (intracellular)
   Genes: CHY_1732
   KEGG R03989

8. hexadecanoyl-CoA:NADP+ trans-2-oxidoreductase, EC 1.3.1.38, 1.3.1.8
   H(+) + (E)-hexadec-2-enoyl-CoA + NADPH ⇌ NADP(+) + palmitoyl-CoA  (intracellular)
   Genes: CHY_1732
   KEGG R01278

9. trans-Dodec-2-enoyl-CoA reductase, EC 1.3.1.38, 1.3.1.8
   H(+) + NADPH + trans-dodec-2-enoyl-CoA(4-) ⇌ lauroyl-CoA(4-) + NADP(+)  (intracellular)
   Genes: CHY_1732
   KEGG R03856

10. trans-Dec-2-enoyl-CoA reductase, EC 1.3.1.38, 1.3.1.8
   H(+) + trans-dec-2-enoyl-CoA + NADPH ⇌ decanoyl-CoA + NADP(+)  (intracellular)
   Genes: CHY_1732
   KEGG R04753

11. trans-Oct-2-enoyl-CoA reductase, EC 1.3.1.38, 1.3.1.8
   H(+) + NADPH + trans-oct-2-enoyl-CoA ⇌ octanoyl-CoA(4-) + NADP(+)  (intracellular)
   Genes: CHY_1732
   KEGG R03776

12. trans-Hex-2-enoyl-CoA reductase, EC 1.3.1.38, 1.3.1.8
   H(+) + NADPH + trans-hex-2-enoyl-CoA ⇌ NADP(+) + hexanoyl-CoA  (intracellular)
   Genes: CHY_1602 or CHY_1732
   KEGG R06985

13. Palmitoyl-CoA hydrolase, EC 3.1.2.2, 3.1.2.22
   H2O + palmitoyl-CoA ⇌ H(+) + palmitate + CoA  (intracellular)
   Genes: CHY_0437 or CHY_0845 or CHY_1613 or CHY_1731 or CHY_1735 or CHY_2411
   KEGG R01274

14. (S)-hydroxyhexanoyl-CoA:NAD+ oxidoreductase, EC 1.1.1.211, 1.1.1.35
   H(+) + NADH(2-) + 3-oxohexanoyl-CoA ⇌ (S)-3-hydroxyhexanoyl-CoA + NAD(+)  (intracellular)
   Genes: CHY_1609
   KEGG R04748

15. (S)-hydroxyoctanoyl-CoA:NAD+ oxidoreductase, EC 1.1.1.211, 1.1.1.35
   H(+) + NADH(2-) + 3-oxooctanoyl-CoA ⇌ (S)-3-hydroxyoctanoyl-CoA + NAD(+)  (intracellular)
   Genes: CHY_1609
   KEGG R04745

16. (S)-hydroxydecanoyl-CoA:NAD+ oxidoreductase, EC 1.1.1.211, 1.1.1.35
   H(+) + NADH(2-) + 3-oxodecanoyl-CoA ⇌ (S)-3-hydroxydecanoyl-CoA + NAD(+)  (intracellular)
   Genes: CHY_1609
   KEGG R04743

17. (S)-Hydroxydecanoyl-CoA hydro-lyase, EC 4.2.1.17, 4.2.1.74
   H2O + trans-dec-2-enoyl-CoA ⇌ (S)-3-hydroxydecanoyl-CoA  (intracellular)
   Genes: MetaCyc_GJCN_1735_MONOMER or MetaCyc_GJCN_2253_MONOMER
   KEGG R04744

18. (S)-3-hydroxydodecanoyl-CoA:NAD+ oxidoreductase, EC 1.1.1.211, 1.1.1.35
   H(+) + NADH(2-) + 3-oxolauroyl-CoA ⇌ (S)-3-hydroxylauroyl-CoA + NAD(+)  (intracellular)
   Genes: CHY_1609
   KEGG R04741

19. (S)-3-Hydroxytetradecanoyl-CoA:NAD+ oxidoreductase, EC 1.1.1.211, 1.1.1.35
   H(+) + NADH(2-) + 3-oxotetradecanoyl-CoA ⇌ (S)-3-hydroxytetradecanoyl-CoA + NAD(+)  (intracellular)
   Genes: CHY_1609
   KEGG R04739

20. (S)-3-Hydroxyhexadecanoyl-CoA:NAD+ oxidoreductase, EC 1.1.1.211, 1.1.1.35
   H(+) + NADH(2-) + 3-oxopalmitoyl-CoA(4-) ⇌ NAD(+) + (S)-3-hydroxypalmitoyl-CoA  (intracellular)
   Genes: CHY_1609
   KEGG R04737

Genes: CHY_1288, CHY_1355, CHY_1604, CHY_1738, CHY_1608, CHY_1743, CHY_1609, CHY_1732, CHY_1602, CHY_0437, CHY_0845, CHY_1613, CHY_1731, CHY_1735, CHY_2411, MetaCyc_GJCN_1735_MONOMER, MetaCyc_GJCN_2253_MONOMER

Subsystem: Fatty acid elongation